SRR9220139.asm1 (Gibbons-Lab/2021_microbiome_course_data): Nucleotide Salvage Pathway
Organism: an organism or community that the file does not name
150 reactions and 117 genes.
The model file names no subsystems; reactions are grouped by the subsystem or pathway that their identifiers have in BiGG, VMH, KEGG or MetaCyc, so a group may be only a fragment of its pathway.

reaction | equation | compartment | EC | gene rule | PMID
2',3'-cyclic-nucleotide phosphodiesterase (UMP) (periplasm) | 2',3'-Cyclic UMP + H2O → 3 UMP + H+ | periplasm | 3.1.4.16 | k141_19_17 | -
3'-nucleotidase (UMP) (periplasm) | 3 UMP + H2O → Phosphate + Uridine | periplasm | 3.1.3.6 | k141_19_17 or k141_204_35 | -
2',3'-cyclic-nucleotide phosphodiesterase (CMP) (periplasm) | 2',3'-Cyclic CMP + H2O → 3 CMP + H+ | periplasm | 3.1.4.16 | k141_19_17 | -
3'-nucleotidase (CMP) (periplasm) | 3 CMP + H2O → Cytidine + Phosphate | periplasm | 3.1.3.6 | k141_19_17 or k141_204_35 or k141_48_90 | -
2',3'-cyclic-nucleotide phosphodiesterase (AMP) (periplasm) | 2',3'-Cyclic AMP + H2O → 3 AMP + H+ | periplasm | 3.1.4.16 | k141_19_17 | -
3'-nucleotidase (AMP) (periplasm) | 3 AMP + H2O → Adenosine + Phosphate | periplasm | 3.1.3.6 | k141_19_17 or k141_204_35 or k141_48_90 | -
2',3'-cyclic-nucleotide phosphodiesterase (GMP) (periplasm) | 2',3'-Cyclic GMP + H2O → Guanosine 3 phosphate + H+ | periplasm | 3.1.4.16 | k141_19_17 | -
3'-nucleotidase (GMP) (periplasm) | Guanosine 3 phosphate + H2O → Guanosine + Phosphate | periplasm | 3.1.3.6 | k141_19_17 or k141_204_35 | -
Adenylate kinase | AMP + ATP ⇌ 2 ADP | cytosol | 2.7.4.3 | k141_215_6 | -
Adentylate kinase (GTP) | AMP + GTP ⇌ ADP + GDP | cytosol | 2.7.4.10, 2.7.4.4 | k141_215_6 | -
Adenylate cyclase | ATP → CAMP + Diphosphate | cytosol | 4.6.1.1 | k141_115_39 or k141_200_24 | -
3',5'-cyclic-nucleotide phosphodiesterase | CAMP + H2O → AMP + H+ | cytosol | 3.1.4.17, 3.1.4.53 | k141_129_21 or k141_224_32 or k141_55_44 | -
AMP nucleosidase | AMP + H2O → Adenine + Alpha-D-Ribose 5-phosphate | cytosol | 3.2.2.4 | k141_13_10 | -
Adenine deaminase | Adenine + H2O + H+ → Hypoxanthine + Ammonium | cytosol | 3.5.4.2 | k141_200_20 | -
Hypoxanthine dehydrogenase | H2O + Hypoxanthine + NAD+ → H+ + NADH + Xanthine | cytosol | 1.17.1.4 | k141_244_5 or k141_244_6 or k141_244_7 or (k141_244_5 and k141_244_6) or (k141_244_5 and k141_244_7) or (k141_244_5 and k141_244_6 and k141_244_7) | -
Purine-nucleoside phosphorylase (Xanthosine) | Phosphate + Xanthosine ⇌ Alpha-D-Ribose 1-phosphate + Xanthine | cytosol | 2.4.2.-, 2.4.2.1 | k141_174_28 or k141_219_4 | -
Purine-nucleoside phosphorylase (Adenosine) | Adenosine + Phosphate ⇌ Adenine + Alpha-D-Ribose 1-phosphate | cytosol | 2.4.2.1 | k141_174_28 or k141_219_4 | -
Adenine phosphoribosyltransferase | Adenine + 5-Phospho-alpha-D-ribose 1-diphosphate → AMP + Diphosphate | cytosol | 2.4.2.7, 2.4.2.8 | k141_215_11 or k141_237_12 | -
Purine-nucleoside phosphorylase (Deoxyadenosine) | Deoxyadenosine + Phosphate ⇌ 2-Deoxy-D-ribose 1-phosphate + Adenine | cytosol | 2.4.2.1 | k141_174_28 or k141_219_4 | -
Deoxyuridine phosphorylase | Deoxyuridine + Phosphate ⇌ 2-Deoxy-D-ribose 1-phosphate + Uracil | cytosol | 2.4.2.1, 2.4.2.2, 2.4.2.3, 2.4.2.4 | k141_115_72 or k141_174_28 or k141_174_30 or k141_219_4 | -
Purine-nucleoside phosphorylase (Deoxyguanosine) | Deoxyguanosine + Phosphate ⇌ 2-Deoxy-D-ribose 1-phosphate + Guanine | cytosol | 2.4.2.1, 2.4.2.4 | k141_174_28 or k141_219_4 | -
Purine-nucleoside phosphorylase (Deoxyinosine) | Deoxyinosine + Phosphate ⇌ 2-Deoxy-D-ribose 1-phosphate + Hypoxanthine | cytosol | 2.4.2.1, 2.4.2.4 | k141_174_28 or k141_219_4 | -
Thymidine phosphorylase | Phosphate + Thymidine ⇌ 2-Deoxy-D-ribose 1-phosphate + Thymine | cytosol | 2.4.2.2, 2.4.2.4 | k141_174_30 or k141_219_4 | -
Hypoxanthine phosphoribosyltransferase (Hypoxanthine) | Hypoxanthine + 5-Phospho-alpha-D-ribose 1-diphosphate → IMP + Diphosphate | cytosol | 2.4.2.8 | k141_237_12 or k141_261_23 | -
5'-nucleotidase (IMP) | H2O + IMP → Inosine + Phosphate | cytosol | 3.1.3.5, 3.1.3.99 | k141_177_3 or k141_218_56 or k141_48_90 or k141_76_46 | -
Inosine hydrolase | H2O + Inosine → Hypoxanthine + D-Ribose | cytosol | 3.2.2.1, 3.2.2.2, 3.2.2.8 | k141_176_30 or k141_246_15 or k141_263_81 | -
Purine-nucleoside phosphorylase (Inosine) | Inosine + Phosphate ⇌ Hypoxanthine + Alpha-D-Ribose 1-phosphate | cytosol | 2.4.2.1, 2.4.2.15 | k141_174_28 or k141_219_4 | -
Purine-nucleoside phosphorylase (Guanosine) | Guanosine + Phosphate ⇌ Guanine + Alpha-D-Ribose 1-phosphate | cytosol | 2.4.2.1, 2.4.2.15 | k141_174_28 or k141_219_4 | -
Guanine deaminase | Guanine + H2O + H+ → Ammonium + Xanthine | cytosol | 3.5.4.3 | k141_264_40 | -
Xanthine dehydrogenase | H2O + NAD+ + Xanthine → H+ + NADH + Urate | cytosol | 1.17.1.4 | k141_244_6 or k141_244_7 or (k141_244_5 and k141_244_6) or (k141_244_5 and k141_244_7) or (k141_244_5 and k141_244_6 and k141_244_7) | -
Xanthine phosphoribosyltransferase | 5-Phospho-alpha-D-ribose 1-diphosphate + Xanthine → Diphosphate + Xanthosine 5'-phosphate | cytosol | 2.4.2.22, 2.4.2.8 | k141_237_12 or k141_261_23 | -
5'-nucleotidase (XMP) | H2O + Xanthosine 5'-phosphate → Phosphate + Xanthosine | cytosol | 3.1.3.5 | k141_177_3 or k141_19_17 or k141_48_90 or k141_76_46 | -
Xanthosine hydrolase | H2O + Xanthosine → D-Ribose + Xanthine | cytosol | 3.2.2.1 | k141_246_15 or k141_263_81 | -
Guanine phosphoribosyltransferase | Guanine + 5-Phospho-alpha-D-ribose 1-diphosphate → GMP + Diphosphate | cytosol | 2.4.2.22, 2.4.2.7, 2.4.2.8 | k141_215_11 or k141_237_12 or k141_261_23 | -
Guanylate kinase (GMP:ATP) | ATP + GMP ⇌ ADP + GDP | cytosol | 2.7.4.8 | k141_95_45 | -
5'-nucleotidase (GMP) | GMP + H2O → Guanosine + Phosphate | cytosol | 3.1.3.5 | k141_177_3 or k141_19_17 or k141_218_56 or k141_246_29 or k141_40_3 or k141_48_90 or k141_76_46 | -
Guanosine kinase | ATP + Guanosine → ADP + GMP + H+ | cytosol | 2.7.1.73 | k141_215_3 | -
Pyrimidine-nucleoside phosphorylase (uracil) | Phosphate + Uridine ⇌ Alpha-D-Ribose 1-phosphate + Uracil | cytosol | 2.4.2.2, 2.4.2.3 | k141_115_72 or k141_174_30 | -
Dihydrouracil dehydrogenase (NAD) | 5,6-dihydrouracil + NAD+ ⇌ H+ + NADH + Uracil | cytosol | 1.3.1.1 | k141_176_13 or k141_176_14 or (k141_176_13 and k141_176_14) | -
Pyrimidine oxygenase | H+ + NADH + O2 + Uracil → NAD+ + Ureidoacrylate peracid | cytosol | - | k141_226_128 or (k141_226_123 and k141_226_128) | -
Peroxyureidoacrylate hydrolase | H2O + Ureidoacrylate peracid → Carbamate + H+ + Peroxyaminoacrylate | cytosol | 3.5.1.110 | k141_226_124 | -
Carbamate deaminase | Carbamate + 2 H+ → CO2 + Ammonium | cytosol | 3.5.1.110, 4.2.1.104 | none (spontaneous) | -
Peroxyaminoacrylate reductase | NADH + Peroxyaminoacrylate → 3-Aminoacrylate + H2O + NAD+ | cytosol | - | k141_226_125 | -
3-aminoacrylate hydrolase | 3-Aminoacrylate + H2O + H+ → Malonate semialdehyde + Ammonium | cytosol | 3.5.1.- | k141_226_126 | -
Uracil phosphoribosyltransferase | 5-Phospho-alpha-D-ribose 1-diphosphate + Uracil → Diphosphate + UMP | cytosol | 2.4.2.9 | k141_120_41 | -
5'-nucleotidase (UMP) | H2O + UMP → Phosphate + Uridine | cytosol | 3.1.3.5 | k141_174_39 or k141_177_3 or k141_19_17 or k141_246_29 or k141_48_90 or k141_76_46 | -
Uridine kinase  ATPUridine | ATP + Uridine → ADP + H+ + UMP | cytosol | 2.7.1.213, 2.7.1.48 | k141_198_24 | -
UMP kinase | ATP + UMP ⇌ ADP + UDP | cytosol | 2.7.4.14, 2.7.4.22, 2.7.4.4 | k141_15_2 or k141_237_3 or k141_30_36 or (k141_15_2 and k141_30_36) | -
Uridine kinase (GTP:Uridine) | GTP + Uridine → GDP + H+ + UMP | cytosol | 2.7.1.48 | k141_198_24 | -
Insosine kinase | ATP + Inosine → ADP + H+ + IMP | cytosol | 2.7.1.73 | k141_215_3 | -
Ap4A synthetase | 2 ATP + H+ → P1,P4-Bis(5'-adenosyl) tetraphosphate + Diphosphate | cytosol | 2.7.7 | k141_124_35 or k141_57_71 | -
Ap4A hydrolase | P1,P4-Bis(5'-adenosyl) tetraphosphate + H2O → 2 ADP + 2 H+ | cytosol | 3.6.1.41 | k141_263_60 | -
ATP amine hydrolysis (spontaneous) | ATP + H2O + H+ → ITP + Ammonium | cytosol | 3.5.4.17, 3.5.4.18 | none (spontaneous) | -
Adentylate kinase (ITP) | AMP + ITP ⇌ ADP + IDP | cytosol | - | k141_215_6 | -
Nucleoside-triphosphatase (ITP) | H2O + ITP → H+ + IDP + Phosphate | cytosol | 3.6.1.5 | k141_174_17 or k141_57_40 | -
Nucleoside triphosphate pyrophosphorylase (itp) | H2O + ITP → H+ + IMP + Diphosphate | cytosol | 3.6.1.-, 3.6.1.8, 3.6.1.9 | k141_262_95 or k141_87_19 | -
Cytosine deaminase | Cytosine + H2O + H+ → Ammonium + Uracil | cytosol | 3.5.4.1 | k141_264_40 | -
Cytidylate kinase (CMP) | ATP + CMP ⇌ ADP + CDP | cytosol | 2.7.4.14, 2.7.4.25 | k141_15_2 or k141_237_3 | -
CDP phosphohydrolase | CDP + H2O → CMP + H+ + Phosphate | cytosol | 3.6.1.5, 3.6.1.6 | k141_95_13 | -
Nucleoside-diphosphate kinase (ATP:CDP) | ATP + CDP ⇌ ADP + CTP | cytosol | 2.7.4.6 | k141_120_65 or k141_215_6 or k141_233_20 | -
Nucleoside-triphosphatase (CTP) | CTP + H2O → CDP + H+ + Phosphate | cytosol | 3.6.1.15, 3.6.1.5 | k141_57_40 or k141_95_39 | -
Pyruvate kinase(4) | CDP + H+ + Phosphoenolpyruvate → CTP + Pyruvate | cytosol | 2.7.1.40 | k141_118_163 or k141_233_20 | -
Nucleoside triphosphate pyrophosphorylase (ctp) | CTP + H2O → CMP + H+ + Diphosphate | cytosol | 3.6.1.65, 3.6.1.8, 3.6.1.9 | k141_118_68 or k141_262_95 | -
Ribonucleoside triphosphate reductase  CTP | CTP + Reduced thioredoxin → DCTP + H2O + Oxidized thioredoxin | cytosol | 1.17.4.2 | k141_115_16 or k141_192_13 | -
DCTP deaminase | DCTP + H2O + H+ → DUTP + Ammonium | cytosol | 3.5.4.13 | k141_198_25 | -
DUTP diphosphatase | DUTP + H2O → DUMP + H+ + Diphosphate | cytosol | 3.6.1.-, 3.6.1.23, 3.6.1.9 | k141_153_67 or k141_262_95 or k141_95_36 | -
5'-nucleotidase (dUMP) | DUMP + H2O → Deoxyuridine + Phosphate | cytosol | 3.1.3.5, 3.1.3.89 | k141_153_105 or k141_174_39 or k141_19_17 or k141_40_3 or k141_48_90 | -
Deoxyuridine kinase (ATP:Deoxyuridine) | ATP + Deoxyuridine → ADP + DUMP + H+ | cytosol | 2.7.1.145, 2.7.1.21 | k141_89_20 | -
Thymidylate synthase | DUMP + 5,10-Methylenetetrahydrofolate → 7,8-Dihydrofolate + DTMP | cytosol | 2.1.1.45 | k141_262_47 | -
DTMP kinase | ATP + DTMP ⇌ ADP + DTDP | cytosol | 2.7.4.12, 2.7.4.13, 2.7.4.9 | k141_226_47 | -
Nucleoside-diphosphate kinase (ATP:dTDP) | ATP + DTDP ⇌ ADP + DTTP | cytosol | 2.7.4.6 | k141_120_65 or k141_215_6 | -
Nucleoside triphosphate pyrophosphorylase (dttp) | DTTP + H2O → DTMP + H+ + Diphosphate | cytosol | 3.6.1.19, 3.6.1.9 | k141_126_27 or k141_153_67 or k141_262_95 | -
5'-nucleotidase (dTMP) | DTMP + H2O → Phosphate + Thymidine | cytosol | 3.1.3.35, 3.1.3.5, 3.1.3.89 | k141_153_105 or k141_174_39 or k141_19_17 or k141_40_3 or k141_48_90 or k141_76_46 | -
Thymidine kinase (ATP:thymidine) | ATP + Thymidine → ADP + DTMP + H+ | cytosol | 2.7.1.145, 2.7.1.21 | k141_89_20 | -
RE2954 | DTDP + H+ + Phosphoenolpyruvate → DTTP + Pyruvate | cytosol | - | k141_118_163 | -
Uridylate kinase (dUMP) | ATP + DUMP ⇌ ADP + DUDP | cytosol | 2.7.4.13, 2.7.4.4, 2.7.4.9 | k141_15_2 or k141_226_47 or k141_30_36 | -
Nucleoside-diphosphate kinase (ATP:dUDP) | ATP + DUDP ⇌ ADP + DUTP | cytosol | 2.7.4.6 | k141_120_65 or k141_215_6 | -
Nucleoside-diphosphate kinase (ATP:dCDP) | ATP + DCDP ⇌ ADP + DCTP | cytosol | 2.7.4.6 | k141_120_65 or k141_215_6 | -
Nucleoside triphosphate pyrophosphorylase (dctp) | DCTP + H2O → DCMP + H+ + Diphosphate | cytosol | 3.6.1.12, 3.6.1.65, 3.6.1.9 | k141_118_68 or k141_153_67 or k141_262_95 | -
Cytidylate kinase (dCMP) | ATP + DCMP ⇌ ADP + DCDP | cytosol | 2.7.4.13, 2.7.4.14, 2.7.4.25 | k141_15_2 | -
5'-nucleotidase (dCMP) | DCMP + H2O → Deoxycytidine + Phosphate | cytosol | 3.1.3.5, 3.1.3.89 | k141_153_105 or k141_19_17 or k141_40_3 or k141_48_90 or k141_76_46 | -
Deoxycytidine deaminase | Deoxycytidine + H2O + H+ → Deoxyuridine + Ammonium | cytosol | 3.5.4.5 | k141_176_10 | -
Ribonucleoside-triphosphate reductase (CTP) (flavodoxin) | CTP + Flavodoxin (reduced) - obsolete → DCTP + Flavodoxin (oxidized) - obsolete + H2O | cytosol | - | (k141_124_30 and k141_192_13) or (k141_192_13 and k141_246_38) or (k141_124_30 and k141_192_13 and k141_192_14 and k141_76_26) or (k141_192_13 and k141_192_14 and k141_246_38 and k141_76_26) | -
Ribonucleoside-diphosphate reductase (CDP) | CDP + Reduced thioredoxin → DCDP + H2O + Oxidized thioredoxin | cytosol | 1.17.4.1 | k141_115_16 or k141_264_63 or (k141_115_16 and k141_153_48) or (k141_153_48 and k141_153_49) or (k141_153_48 and k141_210_16) or (k141_153_48 and k141_264_63) or (k141_48_20 and k141_48_21) or (k141_115_16 and k141_153_48 and k141_153_49) or (k141_153_48 and k141_153_49 and k141_264_63) or (k141_48_19 and k141_48_20 and k141_48_21) | -
Ribonucleoside-diphosphate reductase (CDP) (glutaredoxin) | CDP + Glutaredoxin (reduced) → DCDP + Glutaredoxin (oxidized) + H2O | cytosol | - | k141_233_41 or (k141_140_27 and k141_48_20 and k141_48_21) or (k141_226_82 and k141_48_20 and k141_48_21) or (k141_233_41 and k141_48_20 and k141_48_21) or (k141_48_20 and k141_48_21 and k141_95_9) | -
Diguanylate cyclase | 2 GTP → Cyclic diguanosine monophosphate + 2 Diphosphate | cytosol | - | k141_108_13 or k141_108_33 or k141_108_5 or k141_108_6 or k141_117_72 or k141_118_101 or k141_118_93 or k141_118_94 or k141_198_22 or k141_204_37 or k141_224_32 or k141_224_84 or k141_250_2 | -
GTP diphosphohydrolase | GTP + 2 H2O → GMP + 2 H+ + 2 Phosphate | cytosol | 3.6.1.5 | k141_95_47 | -
GTP amine hydrolysis (spontaneous) | GTP + H2O + H+ → Ammonium + XTP | cytosol | - | none (spontaneous) | -
Nucleoside triphosphate pyrophosphorylase (xtp) | H2O + XTP → H+ + Diphosphate + Xanthosine 5'-phosphate | cytosol | 3.6.1.-, 3.6.1.66 | k141_262_95 or k141_87_19 | -
Guanylate cyclase | GTP → 3',5'-Cyclic GMP + Diphosphate | cytosol | 4.6.1.1, 4.6.1.2 | k141_224_32 or k141_224_84 or k141_250_2 or k141_51_27 | -
3',5'-cyclic-nucleotide phosphodiesterase | 3',5'-Cyclic GMP + H2O → GMP + H+ | cytosol | 3.1.4.17, 3.1.4.35 | k141_129_21 or k141_198_22 or k141_209_1 or k141_224_32 | -
Linear diguanylate phosphodiesterase | 5-Phosphoguanylyl(3->5)guanosine + H2O → 2 GMP + H+ | cytosol | - | k141_224_32 | -
Nucleoside diphosphatase  GDP | GDP + H2O → GMP + H+ + Phosphate | cytosol | 3.6.1.42, 3.6.1.5, 3.6.1.6 | k141_226_10 or k141_95_13 | -
Nucleoside diphosphatase  UDP | H2O + UDP → H+ + Phosphate + UMP | cytosol | 3.1.3.2, 3.6.1.5, 3.6.1.6, 3.6.1.9 | k141_95_13 | -
Nucleoside-diphosphate kinase (ATP:GDP) | ATP + GDP ⇌ ADP + GTP | cytosol | 2.7.4.6 | k141_120_65 or k141_215_6 or k141_233_20 | -
Nucleoside-diphosphate kinase (ATP:UDP) | ATP + UDP ⇌ ADP + UTP | cytosol | 2.7.4.6 | k141_120_65 or k141_215_6 | -
Nucleoside triphosphate pyrophosphorylase (utp) | H2O + UTP → H+ + Diphosphate + UMP | cytosol | 3.6.1.8, 3.6.1.9 | k141_126_27 or k141_262_95 | -
Ribonucleoside triphosphate reductase  UTP | Reduced thioredoxin + UTP → DUTP + H2O + Oxidized thioredoxin | cytosol | 1.17.4.2 | k141_115_16 or k141_192_13 | -
Ribonucleoside-triphosphate reductase (UTP) (flavodoxin) | Flavodoxin (reduced) - obsolete + UTP → DUTP + Flavodoxin (oxidized) - obsolete + H2O | cytosol | - | (k141_124_30 and k141_192_13) or (k141_192_13 and k141_246_38) or (k141_124_30 and k141_192_13 and k141_192_14 and k141_76_26) or (k141_192_13 and k141_192_14 and k141_246_38 and k141_76_26) | -
Nicotinate-nucleotide adenylyltransferase | ATP + H+ + Nicotinate D-ribonucleotide ⇌ Deamino-NAD+ + Diphosphate | cytosol | 2.7.7.1, 2.7.7.18 | k141_246_10 | -
5'-nucleotidase (XMP) | H2O + Xanthosine 5'-phosphate → Phosphate + Xanthosine | periplasm | 3.1.3.5 | k141_177_3 or k141_54_17 | -
5'-nucleotidase (IMP) | H2O + IMP → Inosine + Phosphate | periplasm | 3.1.3.5, 3.1.3.99 | k141_177_3 or k141_54_17 | -
5'-nucleotidase (dIMP) (periplasm) | DIMP C10H12N4O7P + H2O → Deoxyinosine + Phosphate | periplasm | - | k141_177_3 or k141_54_17 | -
5'-nucleotidase (dUMP) | DUMP + H2O → Deoxyuridine + Phosphate | periplasm | 3.1.3.5, 3.1.3.89 | k141_177_3 or k141_54_17 | -
5'-nucleotidase (UMP) | H2O + UMP → Phosphate + Uridine | periplasm | 3.1.3.5 | k141_177_3 or k141_204_35 or k141_54_17 | -
5'-nucleotidase (dCMP) | DCMP + H2O → Deoxycytidine + Phosphate | periplasm | 3.1.3.5, 3.1.3.89 | k141_177_3 or k141_54_17 | -
5'-nucleotidase (CMP) | CMP + H2O → Cytidine + Phosphate | cytosol | 3.1.3.5, 3.1.3.91 | k141_177_3 or k141_19_17 or k141_246_29 or k141_48_90 or k141_76_46 | -
Cytidine deaminase | Cytidine + H2O + H+ → Ammonium + Uridine | cytosol | 3.5.4.5 | k141_176_10 | -
ATP:cytidine 5'-phosphotransferase | ATP + Cytidine → ADP + CMP + H+ | cytosol | 2.7.1.213, 2.7.1.48 | k141_198_24 | -
Cytidine kinase (GTP) | Cytidine + GTP → CMP + GDP + H+ | cytosol | 2.7.1.213, 2.7.1.48 | k141_198_24 | -
5'-nucleotidase (CMP) | CMP + H2O → Cytidine + Phosphate | periplasm | 3.1.3.5, 3.1.3.91 | k141_177_3 or k141_204_35 or k141_54_17 | -
5'-nucleotidase (dTMP) | DTMP + H2O → Phosphate + Thymidine | periplasm | 3.1.3.35, 3.1.3.5, 3.1.3.89 | k141_177_3 or k141_54_17 | -
5'-nucleotidase (dAMP) | DAMP + H2O → Deoxyadenosine + Phosphate | periplasm | 3.1.3.5, 3.1.3.89 | k141_177_3 or k141_54_17 | -
5'-nucleotidase (AMP) | AMP + H2O → Adenosine + Phosphate | cytosol | 3.1.3.5 | k141_177_3 or k141_19_17 or k141_218_56 or k141_246_29 or k141_40_3 or k141_48_90 or k141_76_46 | -
Adenosine deaminase | Adenosine + H2O + H+ → Inosine + Ammonium | cytosol | 3.5.4.4 | k141_233_74 or k141_264_40 | -
Adenosine kinase | Adenosine + ATP → ADP + AMP + H+ | cytosol | 2.7.1.20, 2.7.1.74 | k141_118_80 or k141_215_6 | -
5'-nucleotidase (AMP) | AMP + H2O → Adenosine + Phosphate | periplasm | 3.1.3.5 | k141_177_3 or k141_204_35 or k141_54_17 | -
5'-nucleotidase (dGMP) | DGMP + H2O → Deoxyguanosine + Phosphate | periplasm | 3.1.3.5, 3.1.3.89 | k141_177_3 or k141_54_17 | -
5'-nucleotidase (GMP) | GMP + H2O → Guanosine + Phosphate | periplasm | 3.1.3.5 | k141_177_3 or k141_204_35 or k141_54_17 | -
Nucleoside-triphosphatase (GTP) | GTP + H2O → GDP + H+ + Phosphate | cytosol | 3.6.1.15, 3.6.1.5, 3.6.5.1, 3.6.5.2, 3.6.5.3, 3.6.5.4, 3.6.5.5, 3.6.5.6 | k141_124_6 or k141_199_10 or k141_218_2 or k141_221_6 or k141_48_67 or k141_57_31 or k141_57_40 or k141_81_16 or (k141_10_4 and k141_218_2 and k141_87_19) | -
Nucleoside-triphosphatase (GTP) (periplasm) | GTP + H2O → GDP + H+ + Phosphate | periplasm | 3.6.1.15, 3.6.1.5, 3.6.5.1, 3.6.5.2, 3.6.5.3, 3.6.5.4, 3.6.5.5, 3.6.5.6 | k141_226_146 | -
Nucleoside triphosphate pyrophosphorylase (gtp) | GTP + H2O → GMP + H+ + Diphosphate | cytosol | 3.6.1.-, 3.6.1.8, 3.6.1.9 | k141_262_95 or k141_263_13 or (k141_48_20 and k141_48_21) | -
Nucleoside triphosphate pyrophosphorylase (atp) | ATP + H2O → AMP + H+ + Diphosphate | cytosol | 3.6.1.8, 3.6.1.9 | k141_262_95 or k141_62_4 | -
Nucleoside triphosphate tripolyhydrolase | GTP + H2O → Guanosine + Inorganic triphosphate | cytosol | - | k141_30_27 | -
Pyruvate kinase(2) | H+ + Phosphoenolpyruvate + UDP → Pyruvate + UTP | cytosol | 2.7.1.40 | k141_118_163 or k141_233_20 | -
Pyruvate kinase(3) | GDP + H+ + Phosphoenolpyruvate → GTP + Pyruvate | cytosol | 2.7.1.40 | k141_118_163 or k141_233_20 | -
Ribonucleoside-diphosphate reductase (ADP) | ADP + Reduced thioredoxin → DADP + H2O + Oxidized thioredoxin | cytosol | 1.17.4.1 | k141_115_16 or k141_264_63 or (k141_115_16 and k141_153_48) or (k141_153_48 and k141_153_49) or (k141_153_48 and k141_210_16) or (k141_153_48 and k141_264_63) or (k141_48_20 and k141_48_21) or (k141_115_16 and k141_153_48 and k141_153_49) or (k141_153_48 and k141_153_49 and k141_264_63) or (k141_48_19 and k141_48_20 and k141_48_21) | -
Deoxyadenylate kinase | ATP + DAMP ⇌ ADP + DADP | cytosol | 2.7.4.11, 2.7.4.13, 2.7.4.3 | k141_215_6 | -
Nucleoside-diphosphate kinase (ATP:dADP) | ATP + DADP ⇌ ADP + DATP | cytosol | 2.7.4.6 | k141_120_65 or k141_215_6 | -
DATP amine hydrolysis (spontaneous) | DATP + H2O + H+ → DITP(4-) + Ammonium | cytosol | - | none (spontaneous) | -
Nucleoside-triphosphatase (dITP) | DITP(4-) + H2O → DIDP; 2'-deoxyinosine-5'-diphosphate(3-) + H+ + Phosphate | cytosol | - | k141_174_17 or k141_87_19 | -
Nucleoside triphosphate pyrophosphorylase (ditp) | DITP(4-) + H2O → DIMP C10H12N4O7P + H+ + Diphosphate | cytosol | 3.6.1.-, 3.6.1.66 | k141_262_95 or k141_87_19 | -
5'-nucleotidase (dIMP) | DIMP C10H12N4O7P + H2O → Deoxyinosine + Phosphate | cytosol | - | k141_153_105 or k141_218_56 or k141_40_3 or k141_48_90 | -
Nucleoside triphosphate pyrophosphorylase (datp) | DATP + H2O → DAMP + H+ + Diphosphate | cytosol | 3.6.1.19, 3.6.1.9 | k141_118_174 or k141_262_95 | -
5'-nucleotidase (dAMP) | DAMP + H2O → Deoxyadenosine + Phosphate | cytosol | 3.1.3.5, 3.1.3.89 | k141_153_105 or k141_19_17 or k141_40_3 or k141_48_90 or k141_76_46 | -
Deoxyadenosine deaminase | Deoxyadenosine + H2O + H+ → Deoxyinosine + Ammonium | cytosol | 3.5.4.4 | k141_233_74 or k141_264_40 | -
Ribonucleoside-diphosphate reductase (ADP) (glutaredoxin) | ADP + Glutaredoxin (reduced) → DADP + Glutaredoxin (oxidized) + H2O | cytosol | - | k141_233_41 or (k141_140_27 and k141_48_20 and k141_48_21) or (k141_226_82 and k141_48_20 and k141_48_21) or (k141_233_41 and k141_48_20 and k141_48_21) or (k141_48_20 and k141_48_21 and k141_95_9) | -
Ribonucleoside-diphosphate reductase (GDP) | GDP + Reduced thioredoxin → DGDP + H2O + Oxidized thioredoxin | cytosol | 1.17.4.1 | k141_115_16 or k141_264_63 or (k141_115_16 and k141_153_48) or (k141_153_48 and k141_153_49) or (k141_153_48 and k141_210_16) or (k141_153_48 and k141_264_63) or (k141_48_20 and k141_48_21) or (k141_115_16 and k141_153_48 and k141_153_49) or (k141_153_48 and k141_153_49 and k141_264_63) or (k141_48_19 and k141_48_20 and k141_48_21) | -
Deoxyguanylate kinase (dGMP:ATP) | ATP + DGMP ⇌ ADP + DGDP | cytosol | 2.7.4.12, 2.7.4.13, 2.7.4.8 | k141_95_45 | -
Nucleoside-diphosphate kinase (ATP:dGDP) | ATP + DGDP ⇌ ADP + DGTP | cytosol | 2.7.4.6 | k141_120_65 or k141_215_6 | -
Nucleoside triphosphate pyrophosphorylase (dgtp) | DGTP + H2O → DGMP + H+ + Diphosphate | cytosol | 3.6.1.-, 3.6.1.19, 3.6.1.9 | k141_262_95 or k141_263_13 | -
5'-nucleotidase (dGMP) | DGMP + H2O → Deoxyguanosine + Phosphate | cytosol | 3.1.3.5, 3.1.3.89 | k141_153_105 or k141_19_17 or k141_218_56 or k141_40_3 or k141_48_90 or k141_76_46 | -
Nucleoside triphosphate tripolyhydrolase | DGTP + H2O → Deoxyguanosine + Inorganic triphosphate | cytosol | 3.1.5.1 | k141_30_27 | -
Ribonucleoside-diphosphate reductase (GDP) (glutaredoxin) | GDP + Glutaredoxin (reduced) → DGDP + Glutaredoxin (oxidized) + H2O | cytosol | - | k141_233_41 or (k141_140_27 and k141_48_20 and k141_48_21) or (k141_226_82 and k141_48_20 and k141_48_21) or (k141_233_41 and k141_48_20 and k141_48_21) or (k141_48_20 and k141_48_21 and k141_95_9) | -
Ribonucleoside-diphosphate reductase (UDP) | Reduced thioredoxin + UDP → DUDP + H2O + Oxidized thioredoxin | cytosol | 1.17.4.1 | k141_115_16 or k141_262_95 or k141_264_63 or (k141_115_16 and k141_153_48) or (k141_153_48 and k141_153_49) or (k141_153_48 and k141_210_16) or (k141_153_48 and k141_264_63) or (k141_48_20 and k141_48_21) or (k141_115_16 and k141_153_48 and k141_153_49) or (k141_153_48 and k141_153_49 and k141_264_63) or (k141_48_19 and k141_48_20 and k141_48_21) | -
Ribonucleoside-diphosphate reductase (UDP) (glutaredoxin) | Glutaredoxin (reduced) + UDP → DUDP + Glutaredoxin (oxidized) + H2O | cytosol | - | k141_233_41 or (k141_140_27 and k141_48_20 and k141_48_21) or (k141_226_82 and k141_48_20 and k141_48_21) or (k141_233_41 and k141_48_20 and k141_48_21) or (k141_48_20 and k141_48_21 and k141_95_9) | -
Ribonucleoside triphosphate reductase  ATP | ATP + Reduced thioredoxin → DATP + H2O + Oxidized thioredoxin | cytosol | 1.17.4.2 | k141_115_16 or k141_192_13 | -
Ribonucleoside-triphosphate reductase (ATP) (flavodoxin) | ATP + Flavodoxin (reduced) - obsolete → DATP + Flavodoxin (oxidized) - obsolete + H2O | cytosol | - | (k141_124_30 and k141_192_13) or (k141_192_13 and k141_246_38) or (k141_124_30 and k141_192_13 and k141_192_14 and k141_76_26) or (k141_192_13 and k141_192_14 and k141_246_38 and k141_76_26) | -
Ribonucleoside triphosphate reductase  GTP | GTP + Reduced thioredoxin → DGTP + H2O + Oxidized thioredoxin | cytosol | 1.17.4.2 | k141_115_16 or k141_192_13 | -
Ribonucleoside-triphosphate reductase (GTP) (flavodoxin) | Flavodoxin (reduced) - obsolete + GTP → DGTP + Flavodoxin (oxidized) - obsolete + H2O | cytosol | - | (k141_124_30 and k141_192_13) or (k141_192_13 and k141_246_38) or (k141_124_30 and k141_192_13 and k141_192_14 and k141_76_26) or (k141_192_13 and k141_192_14 and k141_246_38 and k141_76_26) | -

Genes: k141_19_17, k141_226_126, k141_204_35, k141_48_90, k141_233_74, k141_264_40, k141_200_20, k141_215_6, k141_115_39, k141_200_24, k141_118_80, k141_215_11, k141_237_12, k141_13_10, k141_263_60, k141_124_35, k141_57_71, k141_95_13, k141_176_10, k141_198_24, k141_15_2, k141_237_3, k141_198_25, k141_95_45, k141_108_13, k141_108_33, k141_108_5, k141_108_6, k141_117_72, k141_118_101, k141_118_93, k141_118_94, k141_198_22, k141_204_37, k141_224_32, k141_224_84, k141_250_2, k141_226_47, k141_176_13, k141_176_14, k141_89_20, k141_115_72, k141_174_28, k141_174_30, k141_219_4, k141_153_67, k141_262_95, k141_95_36, k141_215_3, k141_95_47, k141_51_27, k141_261_23, k141_244_5, k141_244_6, k141_244_7, k141_176_30, k141_246_15, k141_263_81, k141_226_10, k141_120_65, k141_233_20, k141_246_10, k141_153_105, k141_174_39, k141_40_3, k141_177_3, k141_76_46, k141_54_17, k141_218_56, k141_246_29, k141_174_17, k141_57_40, k141_87_19, k141_124_6, k141_199_10, k141_218_2, k141_221_6, k141_48_67, k141_57_31, k141_81_16, k141_10_4, k141_226_146, k141_95_39, k141_263_13, k141_48_20, k141_48_21, k141_118_68, k141_118_174, k141_62_4, k141_126_27, k141_30_27, k141_129_21, k141_55_44, k141_209_1, k141_226_125, k141_118_163, k141_226_128, k141_226_123, k141_115_16, k141_264_63, k141_153_48, k141_153_49, k141_210_16, k141_48_19, k141_233_41, k141_140_27, k141_226_82, k141_95_9, k141_192_13, k141_124_30, k141_246_38, k141_192_14, k141_76_26, k141_262_47, k141_30_36, k141_120_41, k141_226_124